One subsystem of filtered-Reactions.tbl (DriesClose/Validation-PaRMMoSaHN), a genome-scale metabolic model of an organism or community that the file does not name: 3 reactions and 1 gene.

- H2O + (R)-Prunasin → D-Glucose + Mandelonitrile in the cytosol. (R)-Prunasin beta-D-glucohydrolase (EC 3.2.1.118), encoded by MAHDIM_02140. KEGG R02558; MetaNetX MNXR107577.
- H2O + (R)-Prunasin → beta-D-Glucose + Mandelonitrile in the cytosol. (R)-Prunasin beta-D-glucohydrolase (EC 3.2.1.118), encoded by MAHDIM_02140.
- H2O + (R)-Prunasin → Mandelonitrile + ALPHA-D-GLUCOSE in the cytosol. (R)-Prunasin beta-D-glucohydrolase (EC 3.2.1.118), encoded by MAHDIM_02140.

Subsystem: amygdalin and prunasin degradation